KBase model GCF_000008865.1: Butanoate metabolism
Organism: Escherichia coli O157:H7 str. Sakai
3 reactions and 3 genes.
The model file names no subsystems; reactions are grouped by the subsystem or pathway that their identifiers have in BiGG, VMH, KEGG or MetaCyc, so a group may be only a fragment of its pathway.

- Acetate + Butyryl-CoA ⇌ Acetyl-CoA + Butyrate in the cytosol. Butanoyl-CoA:acetate CoA-transferase (EC 2.8.3.8), encoded by ydiF. KEGG R01179.
- NAD + D-Malate → NADH + CO2 + Pyruvate in the cytosol. (R)-Malate:NAD+ oxidoreductase (decarboxylating) (EC 1.1.1.83), encoded by dmlA. KEGG R00215.
- ATP + CoA + Acetoacetate → PPi + AMP + H+ + Acetoacetyl-CoA in the cytosol. Acetoacetate:CoA ligase (AMP-forming) (EC 6.2.1.16), encoded by fadD. KEGG R01357.